# De Novo Triacylglycerol Biosynthesis TG(a-25:0/i-13:0/i-21:0) (SMP0103574, PW104614)

Organism: Mus musculus
Category: Metabolic

## Reactions
1. NADH + Dihydroxyacetone phosphate + Hydrogen Ion => NAD + Glycerol 3-phosphate; catalyst: Glycerol-3-phosphate dehydrogenase [NAD(+)], cytoplasmic (Gpd1)
2. Anteisopentacosanoyl-CoA + Glycerol 3-phosphate => Coenzyme A + LPA(a-25:0/0:0); catalyst: Glycerol-3-phosphate acyltransferase 1, mitochondrial (Gpam)
3. Transport: LPA(a-25:0/0:0) [Mitochondrial Outer Membrane] => LPA(a-25:0/0:0) [Endoplasmic Reticulum Membrane]
4. LPA(a-25:0/0:0) + Isotridecanoyl-CoA => Coenzyme A + PA(a-25:0/i-13:0); catalyst: 1-acyl-sn-glycerol-3-phosphate acyltransferase beta (Agpat2)
5. Water + PA(a-25:0/i-13:0) => DG(a-25:0/i-13:0/0:0) + Phosphate; catalyst: Phosphatidate phosphatase LPIN1 (Lpin1)
6. Isoheneicosanoyl-CoA + DG(a-25:0/i-13:0/0:0) => Coenzyme A + TG(a-25:0/i-13:0/i-21:0); catalyst: Diacylglycerol O-acyltransferase 1 (Dgat1)

## Linked pathways
Glycolysis via Dihydroxyacetone phosphate

## Proteins
Diacylglycerol O-acyltransferase 1 (Dgat1, Q9Z2A7); Glycerol-3-phosphate acyltransferase 1, mitochondrial (Gpam, Q61586); Phosphatidate phosphatase LPIN1 (Lpin1, Q91ZP3); 1-acyl-sn-glycerol-3-phosphate acyltransferase beta (Agpat2, Q8K3K7); Glycerol-3-phosphate dehydrogenase [NAD(+)], cytoplasmic (Gpd1, P13707)

## Metabolites
Anteisopentacosanoyl-CoA; Coenzyme A; DG(a-25:0/i-13:0/0:0); Dihydroxyacetone phosphate; Glycerol 3-phosphate; Hydrogen Ion; Isoheneicosanoyl-CoA; Isotridecanoyl-CoA; LPA(a-25:0/0:0); NAD; NADH; PA(a-25:0/i-13:0); Phosphate; TG(a-25:0/i-13:0/i-21:0); Water

## Description
A triglyceride (TG, triacylglycerol, TAG, or triacylglyceride) is an ester derived from glycerol and three fatty acids. Triglycerides are the main constituents of body fat in humans and other animals, as well as vegetable fat. They are also present in the blood to enable the bidirectional transference of adipose fat and blood glucose from the liver, and are a major component of human skin oils (Wikipedia). De novo biosynthesis of triglycerides is also known as the phosphatidic acid pathway, and it is mainly associated with the liver and adipose tissue. All membrane-localized enzymes are coloured dark green in the image. First, dihydroxyacetone phosphate (or glycerone phosphate) from glycolysis is used by the cytosolic enzyme glycerol-3-phosphate dehydrogenase [NAD(+)] to synthesize sn-glycerol 3-phosphate. Second, the mitochondrial outer membrane enzyme glycerol-3-phosphate acyltransferase esterifies an acyl-group to the sn-1 position of sn-glycerol 3-phosphate to form 1-acyl-sn-glycerol 3-phosphate (lysophosphatidic acid or LPA). The next three steps are localized to the endoplasmic reticulum membrane. The enzyme 1-acyl-sn-glycerol-3-phosphate acyltransferase converts LPA into phosphatidic acid (1,2-diacyl-sn-glycerol 3-phosphate) by esterifying an acyl-group to the sn-2 position of the glycerol backbone. Next, magnesium-dependent phosphatidate phosphatase catalyzes the conversion of phosphatidic acid into diacylglycerol. Last, the enzyme diacylglycerol O-acyltransferase synthesizes triacylglycerol from diacylglycerol and a fatty acyl-CoA.